GCF_964063355.1_Latilactobacillus_curvatus_CIRM-BIA2781_protein_gapfilled_noO2_appliedMedium (Shinzen31/content): Glyoxylate and dicarboxylate metabolism
Organism: an organism or community that the file does not name
3 reactions and 2 genes.
The model file names no subsystems; reactions are grouped by the subsystem or pathway that their identifiers have in BiGG, VMH, KEGG or MetaCyc, so a group may be only a fragment of its pathway.

1. (R)-Glycerate:NAD+ oxidoreductase (rxn01280_c0), EC 1.1.1.60
   Glycerate + NAD <=> Tartronate semialdehyde + NADH + H+  (cytosol)
   Genes: WP_039099033.1

2. (R)-Glycerate:NADP+ oxidoreductase (rxn01281_c0), EC 1.1.1.60
   NADP + Glycerate <=> NADPH + H+ + Tartronate semialdehyde  (cytosol)
   Genes: WP_039099033.1

3. 2-Phosphoglycolate phosphohydrolase (rxn00980_c0), EC 3.1.3.18
   2-Phosphoglycolate + H2O => Glycolate + Phosphate  (cytosol)
   Genes: WP_148484856.1